One subsystem of Yersinia_pestis_Pestoides_F_SEED_model (yw595/SEED), a genome-scale metabolic model of Yersinia pestis Pestoides F: 3 reactions and 6 genes.

1. 3-Phospho-D-glycerate:NAD+ 2-oxidoreductase, EC 1.1.1.95
   NAD + 3-Phosphoglycerate ⇌ NADH + H+ + 3-Phosphonooxypyruvate  (cytosol)
   Genes: (peg.1980) or (peg.2418) or (peg.757)

2. 3-Phosphoserine:2-oxoglutarate aminotransferase, EC 2.6.1.52
   2-Oxoglutarate + phosphoserine ⇌ L-Glutamate + 3-Phosphonooxypyruvate  (cytosol)
   Genes: peg.2318

3. L-O-Phosphoserine phosphohydrolase, EC 3.1.3.3
   H2O + phosphoserine → Phosphate + L-Serine + H+  (cytosol)
   Genes: (peg.2393) or (peg.3141)

Genes: peg.1980, peg.2418, peg.757, peg.2318, peg.2393, peg.3141

Subsystem: Serine Biosynthesis